One subsystem of Path2Models BMID000000141854, a genome-scale metabolic model of Bacillus anthracis (strain A0248): 22 reactions and 30 genes.
The model assigns no subsystems; reactions are grouped by the KEGG pathway of their KEGG reaction, so a group may be only a fragment of its pathway. Arrows are two-way because the pipeline did not curate directions.

reaction | equation | compartment | EC | gene rule | PMID
isocitrate hydro-lyase (cis-aconitate-forming) | H2O + cis-aconitate(3-) ⇌ isocitrate(3-) | intracellular | 4.2.1.3 | BAA_3705 | -
isocitrate glyoxylate-lyase (succinate-forming) | isocitrate(3-) ⇌ succinate(2-) + glyoxylate | intracellular | 4.1.3.1 | BAA_1216 | -
acetyl-CoA:glyoxylate C-acetyltransferase (thioester-hydrolysing, carboxymethyl-forming) | H2O + acetyl-CoA(4-) + glyoxylate ⇌ H(+) + CoA + (S)-malate | intracellular | 2.3.3.9, 4.1.3.2 | BAA_1215 | -
(S)-malate:NAD+ oxidoreductase | H(+) + NADH(2-) + oxaloacetate ⇌ NAD(+) + (S)-malate | intracellular | 1.1.1.299, 1.1.1.37, 1.1.1.38 | BAA_4848 | -
Formate:NAD+ oxidoreductase | formate + NAD(+) ⇌ NADH(2-) + CO(2) | intracellular | 1.2.1.2 | BAA_0672 or BAA_3657 | -
glycine synthase | glycine + (6S)-5,6,7,8-tetrahydrofolate + NAD(+) ⇌ NADH(2-) + CO(2) + NH4(+) + (6R)-5,10-methylenetetrahydrofolate | intracellular | 1.4.4.2, 1.8.1.4, 2.1.2.10 | BAA_5263 or BAA_4467 | -
5,10-Methylenetetrahydrofolate:glycine hydroxymethyltransferase | (6R)-5,10-methylenetetrahydrofolate + H2O + glycine ⇌ L-serine + (6S)-5,6,7,8-tetrahydrofolate | intracellular | 2.1.2.1 | BAA_5586 or BAA_4467 | -
L-Serine:glyoxylate aminotransferase | L-serine + glyoxylate ⇌ glycine + 3-hydroxypyruvate | intracellular | 2.6.1.45 | BAA_5586 | -
Glycolate:NAD+ oxidoreductase | H(+) + NADH(2-) + glyoxylate ⇌ glycolate + NAD(+) | intracellular | 1.1.1.26, 1.1.1.29, 1.1.1.79 | BAA_1375 or BAA_1376 | -
Glycolate:oxygen 2-oxidoreductase | hydrogen peroxide + glyoxylate ⇌ glycolate + dioxygen | intracellular | 1.1.3.-, 1.1.3.15 | BAA_1375 or BAA_1376 | -
2-Phosphoglycolate phosphohydrolase | H2O + 2-phosphonatoglycolate(3-) ⇌ glycolate + phosphate | intracellular | 3.1.3.18 | BAA_0380 or BAA_2282 or BAA_2295 | -
glycolate:NADP+ oxidoreductase | H(+) + NADPH + glyoxylate ⇌ glycolate + NADP(+) | intracellular | 1.1.1.26, 1.1.1.79 | BAA_1375 or BAA_1376 | -
glycolate:acceptor 2-oxidoreductase | AH2 + glyoxylate ⇌ glycolate + an oxidized electron acceptor | intracellular | 1.1.99.14 | BAA_1375 or BAA_1376 | -
(R)-3-Hydroxybutanoyl-CoA:NADP+ oxidoreductase | H(+) + acetoacetyl-CoA(4-) + NADPH ⇌ (R)-3-hydroxybutanoyl-CoA(4-) + NADP(+) | intracellular | 1.1.1.36 | BAA_1397 | -
hydrogen-peroxide:hydrogen-peroxide oxidoreductase | 2 H2O + dioxygen ⇌ 2 hydrogen peroxide | intracellular | 1.11.1.21, 1.11.1.6 | BAA_0951 or BAA_1241 or BAA_3080 or BAA_3214 | -
L-Glutamate:ammonia ligase (ADP-forming) | H(+) + L-glutamine zwitterion + ADP + phosphate ⇌ NH4(+) + ATP + L-glutamate | intracellular | 6.3.1.2 | BAA_3856 or BAA_0559 or BAA_3205 | -
Formamide amidohydrolase | formamide + H2O ⇌ NH4(+) + formate | intracellular | 3.5.1.49 | BAA_4174 | -
N-Formyl-L-kynurenine amidohydrolase | H(+) + L-kynurenine zwitterion + formate ⇌ N-formyl-L-kynurenine zwitterion + H2O | intracellular | 3.5.1.9 | BAA_2816 | -
citrate hydro-lyase (cis-aconitate-forming) | H2O + cis-aconitate(3-) ⇌ citrate | intracellular | 4.2.1.3, 4.2.1.4 | BAA_3705 | -
acetyl-CoA:oxaloacetate C-acetyltransferase (thioester-hydrolysing) | H2O + acetyl-CoA(4-) + oxaloacetate ⇌ H(+) + CoA + citrate | intracellular | 2.3.3.1, 2.3.3.3, 4.1.3.7 | BAA_2406 or BAA_4850 | -
Acetyl-CoA:acetyl-CoA C-acetyltransferase | CoA + acetoacetyl-CoA(4-) ⇌ 2 acetyl-CoA(4-) | intracellular | 2.3.1.16, 2.3.1.9 | BAA_3715 or BAA_4262 or BAA_5614 | -
ATP:(R)-glycerate 3-phosphotransferase | H(+) + 3-phospho-D-glycerate + ADP ⇌ D-glycerate + ATP | intracellular | 2.7.1.31 | BAA_2272 | -

Genes: BAA_3705, BAA_2406, BAA_4850, BAA_4848, BAA_3715, BAA_4262, BAA_5614, BAA_3856, BAA_0559, BAA_3205, BAA_2272, BAA_5586, BAA_4467, BAA_2816, BAA_1215, BAA_1216, BAA_4174, BAA_1375, BAA_1376, BAA_0672, BAA_3657, BAA_0380, BAA_2282, BAA_2295, BAA_1397, BAA_5263, BAA_0951, BAA_1241, BAA_3080, BAA_3214

Subsystem: Glyoxylate and dicarboxylate metabolism